MetaCyc:methylerythritol phosphate pathway I in an organism or community that the file does not name
Subsystem of Model Exported from COBRA Toolbox (emilpaulitz/PCM), a genome-scale metabolic model of an organism or community that the file does not name. It holds 6 reactions and 33 genes.

1. isopentenyl-diphosphate Delta3-Delta2-isomerase, EC 5.3.3.2
   [PR0101] Isopentenyl_diphosphate <-> Dimethylallyl_diphosphate  (chloroplast)
   Genes: CFC21_002684 or CFC21_007423 or CFC21_012335 or lcl_CM022211.1_prot_KAF6984720.1_3289 or lcl_CM022212.1_prot_KAF6990191.1_3393 or lcl_CM022213.1_prot_KAF6995914.1_3395 or lcl_CM022214.1_prot_KAF7000609.1_2534 or lcl_CM022215.1_prot_KAF7008124.1_2889 or lcl_CM022215.1_prot_KAF7008125.1_2890 or lcl_CM022216.1_prot_KAF7015384.1_2674

2. 1-deoxy-D-xylulose-5-phosphate_isomeroreductase, EC 1.1.1.267
   NADP+ + 2-C-Methyl-D-erythritol_4-phosphate <-> NADPH + H+, proton + 1-Deoxy-D-xylulose_5-phosphate  (chloroplast)
   Genes: CFC21_033221 or lcl_CM022217.1_prot_KAF7020102.1_28 or lcl_CM022218.1_prot_KAF7026618.1_4
   KEGG R05688

3. 1-deoxy-D-xylulose-5-phosphate_synthase, EC 2.2.1.7
   Pyruvate + H+, proton + Glyceraldehyde 3-phosphate -> CO2, carbon dioxide + 1-Deoxy-D-xylulose_5-phosphate  (chloroplast)
   Genes: CFC21_003933 or CFC21_012291 or CFC21_013658 or CFC21_020161 or CFC21_020162 or CFC21_026888 or CFC21_032932 or lcl_CM022211.1_prot_3253 or lcl_CM022212.1_prot_KAF6990159.1_3361 or lcl_CM022213.1_prot_KAF6995863.1_3344 or lcl_CM022227.1_prot_KAF7084832.1_3195
   KEGG R05636

4. 2-C-methyl-D-erythritol 4-phosphate cytidylyltransferase, EC 2.7.7.60
   Cytidine triphosphate + H+, proton + 2-C-Methyl-D-erythritol_4-phosphate <-> Diphosphate, Pyrophosphate + 4-Cytidine_5-diphospho-2-C-methyl-D-erythritol  (chloroplast)
   Genes: CFC21_037345 or CFC21_043294 or CFC21_049185
   KEGG R05633

5. CDP-ME_kinase, EC 2.7.1.148
   Adenosine 5-triphosphate + 4-Cytidine_5-diphospho-2-C-methyl-D-erythritol -> Adenosine 5-diphosphate + H+, proton + 2-Phospho-4-cytidine_5-diphospho-2-C-methyl-D-erythritol  (chloroplast)
   Genes: CFC21_036601 or CFC21_042553 or CFC21_048419
   KEGG R05634

6. 2-Phospho-4-(cytidine 5'-diphospho)-2-C-methyl-D-erythritol CMP-lyase (cyclizing), EC 4.6.1.12
   2-Phospho-4-cytidine_5-diphospho-2-C-methyl-D-erythritol -> Cytidine 5-monophosphate + 2-C-Methyl-D-erythritol 2 4-cyclodiphosphate  (chloroplast)
   Genes: CFC21_083998 or CFC21_093200 or lcl_CM022226.1_prot_KAF7079817.1_3221

Genes: CFC21_002684, CFC21_007423, CFC21_012335, lcl_CM022211.1_prot_KAF6984720.1_3289, lcl_CM022212.1_prot_KAF6990191.1_3393, lcl_CM022213.1_prot_KAF6995914.1_3395, lcl_CM022214.1_prot_KAF7000609.1_2534, lcl_CM022215.1_prot_KAF7008124.1_2889, lcl_CM022215.1_prot_KAF7008125.1_2890, lcl_CM022216.1_prot_KAF7015384.1_2674, CFC21_083998, CFC21_093200, lcl_CM022226.1_prot_KAF7079817.1_3221, CFC21_003933, CFC21_012291, CFC21_013658, CFC21_020161, CFC21_020162, CFC21_026888, CFC21_032932, lcl_CM022211.1_prot_3253, lcl_CM022212.1_prot_KAF6990159.1_3361, lcl_CM022213.1_prot_KAF6995863.1_3344, lcl_CM022227.1_prot_KAF7084832.1_3195, CFC21_033221, lcl_CM022217.1_prot_KAF7020102.1_28, lcl_CM022218.1_prot_KAF7026618.1_4, CFC21_037345, CFC21_043294, CFC21_049185, CFC21_036601, CFC21_042553, CFC21_048419